Aminosugar metabolism in Streptococcus mutans U2B
Subsystem of AGORA2 Streptococcus mutans U2B, a genome-scale metabolic model of Streptococcus mutans U2B, version 2.01. It holds 12 reactions and 17 genes.

reaction | equation | compartment | EC | gene rule | PMID
N-Acetylglucosamine Kinase | N-acetyl-D-glucosamine + ATP → N-acetyl-D-glucosamine 6-phosphate(2-) + ADP + H+ | cytosol | 2.7.1.59 | - | -
Phosphoacetylglucosamine Mutase | N-acetyl-D-glucosamine 6-phosphate(2-) ⇌ N-Acetyl-D-glucosamine 1-phosphate | cytosol | 5.4.2.3 | WP_002263210.1 or SMU101_RS02740 | -
UDP-N-Acetylglucosamine Diphosphorylase | N-Acetyl-D-glucosamine 1-phosphate + H+ + UTP → Diphosphate + UDP-N-acetyl-alpha-D-glucosamine(2-) | cytosol | 2.7.7.23 | 857106.3.1768_5_4.peg | -
UDP-N-acetylglucosamine 2-epimerase | UDP-N-acetyl-alpha-D-glucosamine(2-) ⇌ UDP-N-acetyl-D-mannosamine | cytosol | 5.1.3.14 | SMU101_RS03265 or wecB | -
beta-1,4-N-acetylmannosaminyltransferase | UDP-N-acetyl-D-mannosamine + Undecaprenyl diphospho N-acetyl-glucosamine ⇌ N-Acetyl-beta-D-mannosaminyl-1,4-N-acetyl-D- glucosaminyldiphosphoundecaprenol + H+ + UDP | cytosol | 2.4.1.187 | - | -
UDP-N-acetyl-D-glucosamine 2-epimerase (Hydrolysis) | H2O + UDP-N-acetyl-alpha-D-glucosamine(2-) ⇌ N-acetyl-D-mannosamine + H+ + UDP | cytosol | 3.2.1.183, 5.1.3.14, 5.1.3.7 | SMU101_RS03265 or wecB | -
UDP-N-Acetylglucosamine 4-Epimerase | UDP-N-acetyl-alpha-D-glucosamine(2-) ⇌ UDP-N-acetyl-D-galactosamine(2-) | cytosol | 5.1.3.7 | SMU101_RS04350 or WP_002262881.1 or SMU101_RS06810 | -
UDP-N-acetylglucosamine 1-carboxyvinyltransferase (EC 2.5.1.7) | Phosphoenolpyruvate + UDP-N-acetyl-alpha-D-glucosamine(2-) ⇌ phosphate + UDP-N-acetyl-3-O-(1-carboxyvinyl)-D-glucosamine | cytosol | 2.5.1.7 | murA or SMU101_RS04070 or WP_002262980.1 or SMU101_RS03855 | -
N-Acetylglucosamine-6-Phosphate Deacetylase | N-acetyl-D-glucosamine 6-phosphate(2-) + H2O → Acetate + D-Glucosamine 6-phosphate | cytosol | 3.5.1.25 | SMU101_RS00380 or WP_011074509.1 | -
Glucosamine-6-Phosphate Deaminase | D-Glucosamine 6-phosphate + H2O → D-Fructose 6-phosphate + Ammonium | cytosol | 3.5.99.6 | SMU101_RS09140 or nagB | -
Glutamine-Fructose-6-Phosphate Transaminase | D-Fructose 6-phosphate + L-glutamine → D-Glucosamine 6-phosphate + L-glutamate | cytosol | 2.6.1.16 | 857106.3.331.peg | -
UDPglucosamine 4-epimerase | UDP-glucosamine ⇌ UDP-galactosamine | cytosol | - | WP_002262881.1 or SMU101_RS06810 or SMU101_RS04350 | -